One subsystem of Oxford Tomato Core Model (taritkonuntakiet/dphil-fba-models), a genome-scale metabolic model of an organism or community that the file does not name: 5 reactions.

- L-Valine + 2-KETOGLUTARATE ⇌ 2-KETO-ISOVALERATE + L-Glutamate in the mitochondrion. BRANCHED-CHAINAMINOTRANSFERVAL-RXN:Branched-chain amino acid aminotransferase (EC 2.6.1.42), no gene assigned.
- 2-KETOGLUTARATE + L-Valine ⇌ 2-KETO-ISOVALERATE + L-Glutamate in the plastid. BRANCHED-CHAINAMINOTRANSFERVAL-RXN:Branched-chain amino acid aminotransferase (EC 2.6.1.42), no gene assigned.
- 2 Pyruvate + H+ → 2-ACETO-LACTATE + CARBON-DIOXIDE in the plastid. ACETOLACTSYN-RXN:Acetolactate synthase (EC 2.2.1.6), no gene assigned.
- H+ + NADPH + 2-ACETO-LACTATE → DIOH_ISOVALERATE + NADP in the plastid. ACETOLACTREDUCTOISOM-RXN:Ketol-acid reductoisomerase (EC 1.1.1.86), no gene assigned.
- DIOH_ISOVALERATE → H2O + 2-KETO-ISOVALERATE in the plastid. DIHYDROXYISOVALDEHYDRAT-RXN:Dihydroxy-acid dehydratase (EC 4.2.1.9), no gene assigned.

Subsystem: valinebiosynthesis